De Novo Triacylglycerol Biosynthesis TG(i-20:0/a-15:0/14:0) (SMP0040246, PW041150)

Organism: Homo sapiens
Category: Metabolic

Steps:
1. NADH + Dihydroxyacetone phosphate + Hydrogen Ion => NAD + Glycerol 3-phosphate; enzyme: Glycerol-3-phosphate dehydrogenase [NAD(+)], cytoplasmic (GPD1)
2. Isoeicosanoyl-CoA + Glycerol 3-phosphate => Coenzyme A + LPA(i-20:0/0:0); enzyme: Glycerol-3-phosphate acyltransferase 1, mitochondrial (GPAM)
3. Anteisopentadecanoyl-CoA + LPA(i-20:0/0:0) => Coenzyme A + PA(i-20:0/a-15:0); enzyme: 1-acyl-sn-glycerol-3-phosphate acyltransferase alpha (AGPAT1)
4. Water + PA(i-20:0/a-15:0) => DG(i-20:0/a-15:0/0:0) + Phosphate; enzyme: Phosphatidate phosphatase LPIN1 (LPIN1)
5. DG(i-20:0/a-15:0/0:0) + Tetradecanoyl-CoA => Coenzyme A + TG(i-20:0/a-15:0/14:0); enzyme: Diacylglycerol O-acyltransferase 1 (DGAT1)

Linked pathways:
Glycolysis via Dihydroxyacetone phosphate

Proteins:
Glycerol-3-phosphate acyltransferase 1, mitochondrial (GPAM, Q9HCL2); Glycerol-3-phosphate dehydrogenase [NAD(+)], cytoplasmic (GPD1, P21695); 1-acyl-sn-glycerol-3-phosphate acyltransferase alpha (AGPAT1, Q99943); Diacylglycerol O-acyltransferase 1 (DGAT1, O75907); Phosphatidate phosphatase LPIN1 (LPIN1, Q14693)

Metabolites:
Anteisopentadecanoyl-CoA; Coenzyme A; DG(i-20:0/a-15:0/0:0); Dihydroxyacetone phosphate; Glycerol 3-phosphate; Hydrogen Ion; Isoeicosanoyl-CoA; LPA(i-20:0/0:0); NAD; NADH; PA(i-20:0/a-15:0); Phosphate; TG(i-20:0/a-15:0/14:0); Tetradecanoyl-CoA; Water

Description:
A triglyceride (TG, triacylglycerol, TAG, or triacylglyceride) is an ester derived from glycerol and three fatty acids. Triglycerides are the main constituents of body fat in humans and other animals, as well as vegetable fat. They are also present in the blood to enable the bidirectional transference of adipose fat and blood glucose from the liver, and are a major component of human skin oils. (Wikipedia) De novo biosynthesis of triglycerides is also known as the phosphatidic acid pathway, and it is mainly associated with the liver and adipose tissue. All membrane-localized enzymes are coloured dark green in the image. First, dihydroxyacetone phosphate (or glycerone phosphate) from glycolysis is used by the cytosolic enzyme glycerol-3-phosphate dehydrogenase [NAD(+)] to synthesize sn-glycerol 3-phosphate. Second, the mitochondrial outer membrane enzyme glycerol-3-phosphate acyltransferase esterifies an acyl-group to the sn-1 position of sn-glycerol 3-phosphate to form 1-acyl-sn-glycerol 3-phosphate (lysophosphatidic acid or LPA). The next three steps are localized to the endoplasmic reticulum membrane. The enzyme 1-acyl-sn-glycerol-3-phosphate acyltransferase converts LPA into phosphatidic acid (1,2-diacyl-sn-glycerol 3-phosphate) by esterifying an acyl-group to the sn-2 position of the glycerol backbone. Next, magnesium-dependent phosphatidate phosphatase catalyzes the conversion of phosphatidic acid into diacylglycerol. Last, the enzyme diacylglycerol O-acyltransferase synthesizes triacylglycerol from diacylglycerol and a fatty acyl-CoA.

References:
PMID 18238778, PMID 21873652, PMID 16214399, PMID 8944226, PMID 24549054, PMID 7772607, PMID 14702039, PMID 17974005